Oxidative Phosphorylation in an organism or community that the file does not name
Subsystem of SRR9274651.asm1 (Gibbons-Lab/2021_microbiome_course_data), a genome-scale metabolic model of an organism or community that the file does not name. It holds 14 reactions and 16 genes.
The model file names no subsystems; reactions are grouped by the subsystem or pathway that their identifiers have in BiGG, VMH, KEGG or MetaCyc, so a group may be only a fragment of its pathway.

reaction | equation | compartment | EC | gene rule | PMID
ATP synthase (four protons for one ATP) (periplasm) | ADP [cytosol] + 4 H+ [periplasm] + Phosphate [cytosol] <-> ATP [cytosol] + H2O [cytosol] + 3 H+ [cytosol] | several | 3.6.3.14 | (k141_1_46 and k141_1_48) or (k141_1_47 and k141_1_48) or (k141_1_46 and k141_1_47 and k141_1_48) | -
Calcium transport via ABC system | ATP [cytosol] + Calcium [extracellular space] + H2O [cytosol] -> ADP [cytosol] + Calcium [cytosol] + H+ [cytosol] + Phosphate [cytosol] | several | 3.6.3.8 | k141_23_13 | -
NADH dehydrogenase (ubiquinone-8 ) | H+ + NADH + Ubiquinone-8 -> NAD+ + Ubiquinol-8 | cytosol | - | k141_11_18 | -
NADPH Quinone Reductase (Ubiquinone-8) | H+ + NADPH + Ubiquinone-8 -> NADP+ + Ubiquinol-8 | cytosol | - | k141_11_18 | -
NAD transhydrogenase | NAD+ + NADPH -> NADH + NADP+ | cytosol | 1.6.1.1, 1.6.1.2, 1.6.1.3 | k141_12_172 or (k141_12_170 and k141_12_172) or (k141_12_170 and k141_12_171 and k141_12_172) | -
Polyphosphate kinase | ATP + Phosphate -> ADP + Diphosphate | cytosol | - | k141_11_93 or k141_1_259 | -
Polyphosphate kinase | ATP + Diphosphate -> ADP + Inorganic triphosphate | cytosol | - | k141_11_93 or k141_1_259 | -
Succinate dehyrdogenase | FADH2 + Ubiquinone-8 -> FAD + Ubiquinol-8 | cytosol | - | k141_11_74 and k141_11_75 | -
Succinate dehydrogenase (irreversible) | Ubiquinone-8 + Succinate -> Fumarate + Ubiquinol-8 | cytosol | - | k141_11_74 or (k141_11_74 and k141_11_75) | -
Tetrathionate Dehydrogenase ubiquinone 8  periplasm | Ubiquinol-8 [cytosol] + Tetrathionate [periplasm] -> 2 H+ [periplasm] + Ubiquinone-8 [cytosol] + 2 Thiosulfate [periplasm] | several | - | - | -
NAD(P) transhydrogenase (periplasm) | 2 H+ [periplasm] + NADH [cytosol] + NADP+ [cytosol] -> 2 H+ [cytosol] + NAD+ [cytosol] + NADPH [cytosol] | several | 1.6.1.1 | k141_12_170 and k141_12_172 | -
Thioredoxin reductase (NADPH) | H+ + NADPH + Oxidized thioredoxin -> NADP+ + Reduced thioredoxin | cytosol | 1.6.4.5, 1.8.1.9 | k141_1_127 or k141_4_11 or (k141_1_127 and k141_4_11) | -
Cytochrome oxidase bd (menaquinol-8: 2 protons) (periplasm) | 2 H+ [cytosol] + Menaquinol 8 [cytosol] + 0.5 O2 [cytosol] -> H2O [cytosol] + 2 H+ [periplasm] + Menaquinone 8 [cytosol] | several | - | k141_11_191 | -
NADPH Quinone Reductase (Menaquinone-8) | H+ + Menaquinone 8 + NADPH -> Menaquinol 8 + NADP+ | cytosol | - | k141_12_145 | -